A KEGG organism pathway
Organism: Turicibacter sanguinis (Prokaryotes > Bacteria > other Bacillota > Turicibacter) (part 3 of 4)
Derived from the reference map by orthology, which does not show that the pathway is active here.

## Further reactions
- Thiamine <=> Thiamin diphosphate. ATP + Thiamine <=> AMP + Thiamin diphosphate (R00619, EC 2.7.6.2). Catalysed by thiamine pyrophosphokinase: HLK68_14260.
- 2-trans,6-trans-Farnesal <=> Farnesoic acid. 2-trans,6-trans-Farnesal + NAD+ + H2O <=> Farnesoic acid + NADH + H+ (R08146, EC 1.2.1.3). Catalysed by aldehyde dehydrogenase (NAD+): HLK68_13975.
- L-Threonine <=> 2-Oxobutanoate. L-Threonine <=> 2-Oxobutanoate + Ammonia (R00996, EC 4.3.1.19). Catalysed by threonine dehydratase: HLK68_05460.
- 7,8-Dihydroneopterin 3'-triphosphate <=> 6-Pyruvoyltetrahydropterin. 7,8-Dihydroneopterin 3'-triphosphate <=> 6-Pyruvoyltetrahydropterin + Triphosphate (R04286, EC 4.2.3.12). Catalysed by 6-pyruvoyltetrahydropterin/6-carboxytetrahydropterin synthase: queD.
- Ammonia <=> L-Glutamine. ATP + L-Glutamate + Ammonia <=> ADP + Orthophosphate + L-Glutamine (R00253, EC 6.3.1.2). Catalysed by glutamine synthetase: glnA (HLK68_03670).
- D-Glucuronate <=> D-Fructuronate (R01482, EC 5.3.1.12). Catalysed by glucuronate isomerase: uxaC.
- Ascorbate <=> L-Ascorbate 6-phosphate. Protein N(pi)-phospho-L-histidine + Ascorbate <=> Protein histidine + L-Ascorbate 6-phosphate (R07671, EC 2.7.1.194). Catalysed by ascorbate PTS system EIIC component: HLK68_09545.
- L-Serine <=> Pyruvate. L-Serine <=> Pyruvate + Ammonia (R00220, EC 4.3.1.17, 4.3.1.19). Catalysed by L-serine dehydratase: HLK68_02775; threonine dehydratase: HLK68_05460.
- 3-Aminopropanal <=> beta-Alanine. 3-Aminopropanal + NAD+ + H2O <=> beta-Alanine + NADH + H+ (R00904, EC 1.2.1.3). Catalysed by aldehyde dehydrogenase (NAD+): HLK68_13975.
- dTDP-glucose <=> dTDP-4-oxo-6-deoxy-D-glucose. dTDP-glucose <=> dTDP-4-oxo-6-deoxy-D-glucose + H2O (R06513, EC 4.2.1.46). Catalysed by dTDP-glucose 4,6-dehydratase: rfbB (HLK68_12765).
- L-Glutamate + L-Cysteine <=> gamma-L-Glutamyl-L-cysteine. ATP + L-Glutamate + L-Cysteine <=> ADP + Orthophosphate + gamma-L-Glutamyl-L-cysteine (R00894, EC 6.3.2.2). Catalysed by glutamate---cysteine ligase / glutathione synthase: gshAB (HLK68_11580).
- Decaprenol phosphate + UDP-N-acetyl-D-glucosamine <=> GlcNAc-pyrophosphoryldecaprenol. UDP-N-acetyl-D-glucosamine + Decaprenol phosphate <=> UMP + GlcNAc-pyrophosphoryldecaprenol (R12075, EC 2.7.8.35). Catalysed by UDP-GlcNAc:undecaprenyl-phosphate/decaprenyl-phosphate GlcNAc-1-phosphate transferase: HLK68_01525.
- N4-Acetylaminobutanal <=> 4-Acetamidobutanoate. N4-Acetylaminobutanal + NAD+ + H2O <=> 4-Acetamidobutanoate + NADH + H+ (R05050, EC 1.2.1.3). Catalysed by aldehyde dehydrogenase (NAD+): HLK68_13975.
- (S)-1-Pyrroline-5-carboxylate <=> L-Proline. L-Proline + NADP+ <=> (S)-1-Pyrroline-5-carboxylate + NADPH + H+ (R01251, EC 1.5.1.2). Catalysed by pyrroline-5-carboxylate reductase: proC (HLK68_06385).
- Sulfite <=> Hydrogen sulfide. Hydrogen sulfide + 3 NADP+ + 3 H2O <=> Sulfite + 3 NADPH + 3 H+ (R00858, EC 1.8.1.2). Catalysed by anaerobic sulfite reductase subunit C: asrC (HLK68_10925); anaerobic sulfite reductase subunit A: asrA (HLK68_10915); anaerobic sulfite reductase subunit B: asrB (HLK68_10920).
- Sulfite <=> Hydrogen sulfide. Hydrogen sulfide + 6 Oxidized ferredoxin + 3 H2O <=> Sulfite + 6 Reduced ferredoxin + 6 H+ (R00859, EC 1.8.7.1). Catalysed by sulfite reductase (ferredoxin): HLK68_02340.
- 1-Acyl-sn-glycerol 3-phosphate <=> Phosphatidate. Phosphatidate + CoA <=> 1-Acyl-sn-glycerol 3-phosphate + Acyl-CoA (R02241, EC 2.3.1.51). Catalysed by 1-acyl-sn-glycerol-3-phosphate acyltransferase: HLK68_00045.
- 2,5-Dioxopentanoate <=> 2-Oxoglutarate. 2,5-Dioxopentanoate + NADP+ + H2O <=> 2-Oxoglutarate + NADPH + H+ (R00264, EC 1.2.1.3). Catalysed by aldehyde dehydrogenase (NAD+): HLK68_13975.
- (S)-1-Pyrroline-5-carboxylate <=> L-Proline. L-Proline + NAD+ <=> (S)-1-Pyrroline-5-carboxylate + NADH + H+ (R01248, EC 1.5.1.2). Catalysed by pyrroline-5-carboxylate reductase: proC.
- Chorismate <=> Prephenate (R01715, EC 5.4.99.5). Catalysed by 3-deoxy-7-phosphoheptulonate synthase / chorismate mutase: HLK68_09655.
- alpha-D-Glucose 6-phosphate <=> D-Glucose 1-phosphate. D-Glucose 1-phosphate <=> alpha-D-Glucose 6-phosphate (R00959, EC 5.4.2.2). Catalysed by phosphoglucomutase: HLK68_08475.
- Pectin <=> Pectate. Pectin + n H2O <=> n Methanol + Pectate (R02362, EC 3.1.1.11). Catalysed by pectinesterase: HLK68_00765.
- gamma-L-Glutamyl-L-cysteine <=> Glutathione. ATP + gamma-L-Glutamyl-L-cysteine + Glycine <=> ADP + Orthophosphate + Glutathione (R00497, EC 6.3.2.3). Catalysed by glutamate---cysteine ligase / glutathione synthase: gshAB.
- D-Ribose 5-phosphate <=> 5-Phospho-alpha-D-ribose 1-diphosphate. ATP + D-Ribose 5-phosphate <=> AMP + 5-Phospho-alpha-D-ribose 1-diphosphate (R01049, EC 2.7.6.1). Catalysed by ribose-phosphate pyrophosphokinase: HLK68_04315.
- D-Ribose 5-phosphate + D-Glyceraldehyde 3-phosphate + L-Glutamine <=> Pyridoxal phosphate. D-Ribose 5-phosphate + D-Glyceraldehyde 3-phosphate + L-Glutamine <=> Pyridoxal phosphate + L-Glutamate + 3 H2O + Orthophosphate (R10089, EC 4.3.3.6). Catalysed by pyridoxal 5'-phosphate synthase pdxS subunit: pdxS (HLK68_07110); pyridoxal 5'-phosphate synthase pdxT subunit: pdxT (HLK68_07115).
- Malonyl-[acyl-carrier protein] + Hexadecanoyl-[acp] <=> 3-Oxostearoyl-[acp]. Hexadecanoyl-[acp] + Malonyl-[acyl-carrier protein] <=> 3-Oxostearoyl-[acp] + Acyl-carrier protein + CO2 (R07762, EC 2.3.1.179). Catalysed by 3-oxoacyl-[acyl-carrier-protein] synthase II: fabF.
- 3-Oxostearoyl-[acp] <=> (3R)-3-Hydroxyoctadecanoyl-[acyl-carrier protein]. 3-Oxostearoyl-[acp] + NADPH + H+ <=> (3R)-3-Hydroxyoctadecanoyl-[acyl-carrier protein] + NADP+ (R07763, EC 1.1.1.100). Catalysed by 3-oxoacyl-[acyl-carrier protein] reductase: HLK68_02760, fabG.
- (3R)-3-Hydroxyoctadecanoyl-[acyl-carrier protein] <=> (2E)-Octadecenoyl-[acp]. (3R)-3-Hydroxyoctadecanoyl-[acyl-carrier protein] <=> (2E)-Octadecenoyl-[acp] + H2O (R07764, EC 2.3.1.-, 4.2.1.-). Catalysed by 3-hydroxyacyl-[acyl-carrier-protein] dehydratase: fabZ.
- (2E)-Octadecenoyl-[acp] <=> Octadecanoyl-[acyl-carrier protein]. (2E)-Octadecenoyl-[acp] + NADH + H+ <=> Octadecanoyl-[acyl-carrier protein] + NAD+ (R07765, EC 1.3.1.9). Catalysed by enoyl-[acyl-carrier protein] reductase II: fabK.
- CoA <=> Acyl-carrier protein. CoA + Apo-[acyl-carrier protein] <=> Adenosine 3',5'-bisphosphate + Acyl-carrier protein (R01625, EC 2.7.8.7). Catalysed by holo-[acyl-carrier protein] synthase: acpS (HLK68_06645).
- Propanoyl-CoA <=> Propanoyl phosphate. Propanoyl-CoA + Orthophosphate <=> Propanoyl phosphate + CoA (R00921, EC 2.3.1.8). Catalysed by phosphate acetyltransferase: pta.
- L-Glutamate <=> L-Glutamine. L-Glutamine + H2O <=> L-Glutamate + Ammonia (R00256, EC 6.3.5.5). Catalysed by carbamoyl-phosphate synthase large subunit: carB; carbamoyl-phosphate synthase small subunit: carA.
- L-Glutamate <=> D-Glutamate (R00260, EC 5.1.1.3). Catalysed by glutamate racemase: murI (HLK68_11675).
- 2-Oxoglutarate <=> L-Glutamate. 2 L-Glutamate + NADP+ <=> L-Glutamine + 2-Oxoglutarate + NADPH + H+ (R00114, EC 1.4.1.13). Catalysed by glutamate synthase (NADPH) large chain: gltB.
- Glycine <=> L-Threonine. L-Threonine <=> Glycine + Acetaldehyde (R00751, EC 4.1.2.48). Catalysed by threonine aldolase: HLK68_08610, HLK68_11285.
- Ammonia <=> Hydroxylamine. Ammonia + NAD+ + H2O <=> Hydroxylamine + NADH + H+ (R00143, EC 1.7.99.1). Catalysed by hydroxylamine reductase: hcp (HLK68_13620).
- Acetaldehyde <=> Acetate. Acetaldehyde + NAD+ + H2O <=> Acetate + NADH + H+ (R00710, EC 1.2.1.3). Catalysed by aldehyde dehydrogenase (NAD+): HLK68_13975.
- Pyruvate <=> Acetyl-CoA. Acetyl-CoA + Formate <=> CoA + Pyruvate (R00212, EC 2.3.1.54). Catalysed by formate C-acetyltransferase: pflB (HLK68_04435).
- Pyruvate <=> (S)-Lactate. (S)-Lactate + NAD+ <=> Pyruvate + NADH + H+ (R00703, EC 1.1.1.27). Catalysed by L-lactate dehydrogenase: HLK68_07510, HLK68_07700, HLK68_10545.
- D-Alanine <=> D-Alanyl-D-alanine. ATP + 2 D-Alanine <=> ADP + Orthophosphate + D-Alanyl-D-alanine (R01150, EC 6.3.2.4). Catalysed by D-alanine-D-alanine ligase: HLK68_05790.
- 3-Sulfino-L-alanine <=> Sulfur dioxide. 3-Sulfino-L-alanine <=> L-Alanine + Sulfur dioxide (R00863, EC 4.1.1.12). Catalysed by aspartate 4-decarboxylase: aspD (HLK68_09170), aspD (HLK68_11245).
- L-Cysteine + [Enzyme]-cysteine <=> [Enzyme]-S-sulfanylcysteine. [Enzyme]-cysteine + L-Cysteine <=> [Enzyme]-S-sulfanylcysteine + L-Alanine (R07460, EC 2.8.1.7). Catalysed by cysteine desulfurase: HLK68_09705.
- Phosphoenolpyruvate <=> Pyruvate. Nucleoside triphosphate + Pyruvate <=> NDP + Phosphoenolpyruvate (R02320, EC 2.7.1.40). Catalysed by pyruvate kinase: pyk.
- L-Threonine O-3-phosphate <=> D-1-Aminopropan-2-ol O-phosphate. L-Threonine O-3-phosphate <=> D-1-Aminopropan-2-ol O-phosphate + CO2 (R06530, EC 4.1.1.81). Catalysed by threonine-phosphate decarboxylase: HLK68_07640.
- 5'-Methylthioadenosine <=> 5'-S-Methyl-5'-thioinosine. 5'-Methylthioadenosine + H2O <=> 5'-S-Methyl-5'-thioinosine + Ammonia (R09660, EC 3.5.4.31). Catalysed by 5-methylthioadenosine/S-adenosylhomocysteine deaminase: HLK68_02510.
- (S)-Methylmalonate semialdehyde <=> Methylmalonate. (S)-Methylmalonate semialdehyde + NAD+ + H2O <=> Methylmalonate + NADH + H+ (R03869, EC 1.2.1.3). Catalysed by aldehyde dehydrogenase (NAD+): HLK68_13975.
- Mandelonitrile <=> Prunasin. Prunasin + H2O <=> Mandelonitrile + D-Glucose (R02558, EC 3.2.1.21). Catalysed by beta-glucosidase: HLK68_06115.
- Prunasin <=> Amygdalin. Prunasin + D-Glucose <=> Amygdalin + H2O (R02985, EC 3.2.1.21). Catalysed by beta-glucosidase: HLK68_06115.
- Quercetin <=> Isoquercitrin. Isoquercitrin + H2O <=> Quercetin + beta-D-Glucose (R13065, EC 3.2.1.21). Catalysed by beta-glucosidase: HLK68_06115.
- Glycerone phosphate <=> Methylglyoxal. Glycerone phosphate <=> Methylglyoxal + Orthophosphate (R01016, EC 4.2.3.3). Catalysed by methylglyoxal synthase: HLK68_11640.
- GTP <=> Guanosine 3'-diphosphate 5'-triphosphate. ATP + GTP <=> AMP + Guanosine 3'-diphosphate 5'-triphosphate (R00429, EC 2.7.6.5). Catalysed by GTP diphosphokinase / guanosine-3',5'-bis(diphosphate) 3'-diphosphatase: HLK68_00255; GTP pyrophosphokinase: HLK68_01405.
- Guanosine 3'-diphosphate 5'-triphosphate <=> Guanosine 3',5'-bis(diphosphate). Guanosine 3'-diphosphate 5'-triphosphate + H2O <=> Guanosine 3',5'-bis(diphosphate) + Orthophosphate (R03409, EC 3.6.1.11, 3.6.1.40). Catalysed by exopolyphosphatase / guanosine-5'-triphosphate,3'-diphosphate pyrophosphatase: HLK68_02470.
- Guanosine 3',5'-bis(diphosphate) <=> GDP. Guanosine 3',5'-bis(diphosphate) + H2O <=> GDP + Diphosphate (R00336, EC 3.1.7.2). Catalysed by GTP diphosphokinase / guanosine-3',5'-bis(diphosphate) 3'-diphosphatase: HLK68_00255.
- GDP <=> GTP. GTP + Pyruvate <=> GDP + Phosphoenolpyruvate (R00430, EC 2.7.1.40). Catalysed by pyruvate kinase: pyk.
- Guanine <=> GMP. GMP + Diphosphate <=> Guanine + 5-Phospho-alpha-D-ribose 1-diphosphate (R01229, EC 2.4.2.22, 2.4.2.8). Catalysed by hypoxanthine phosphoribosyltransferase: hpt (HLK68_04015); xanthine phosphoribosyltransferase: HLK68_04865.
- Xanthine <=> Xanthosine 5'-phosphate. Xanthosine 5'-phosphate + Diphosphate <=> Xanthine + 5-Phospho-alpha-D-ribose 1-diphosphate (R02142, EC 2.4.2.22, 2.4.2.8). Catalysed by hypoxanthine phosphoribosyltransferase: hpt; xanthine phosphoribosyltransferase: HLK68_04865.
- Xanthosine 5'-phosphate <=> Xanthosine. Xanthosine 5'-phosphate + H2O <=> Xanthosine + Orthophosphate (R02719, EC 3.1.3.5). Catalysed by 5'-nucleotidase: HLK68_00385, HLK68_00405; 5'/3'-nucleotidase: surE; 5'-nucleotidase / UDP-sugar diphosphatase: HLK68_04790.
- Xanthosine <=> Xanthine. Xanthosine + Orthophosphate <=> Xanthine + alpha-D-Ribose 1-phosphate (R02297, EC 2.4.2.1). Catalysed by purine-nucleoside phosphorylase: deoD.
- dGTP <=> dGMP. dGTP + H2O <=> dGMP + Diphosphate (R01855, EC 3.6.1.-). Catalysed by XTP/dITP diphosphohydrolase: HLK68_09815.
- Deoxyguanosine <=> dGMP. ATP + Deoxyguanosine <=> ADP + dGMP (R01967, EC 2.7.1.113). Catalysed by deoxyguanosine kinase: HLK68_03515.
- Deoxyguanosine <=> dGMP. dGMP + H2O <=> Deoxyguanosine + Orthophosphate (R01968, EC 3.1.3.5). Catalysed by 5'-nucleotidase: HLK68_00385, HLK68_00405; 5'/3'-nucleotidase: surE; 5'-nucleotidase / UDP-sugar diphosphatase: HLK68_04790.
- Deoxyguanosine <=> Guanine. Deoxyguanosine + Orthophosphate <=> Guanine + 2-Deoxy-D-ribose 1-phosphate (R01969, EC 2.4.2.1). Catalysed by purine-nucleoside phosphorylase: deoD.
- GTP <=> dGTP. GTP + Formate <=> dGTP + CO2 + H2O (R11633, EC 1.1.98.6). Catalysed by ribonucleoside-triphosphate reductase (formate): HLK68_02175, HLK68_02195.
- Dihydrofolate <=> Folate. Dihydrofolate + NAD+ <=> Folate + NADH + H+ (R02235, EC 1.5.1.3). Catalysed by dihydrofolate reductase: HLK68_00050.
- Folate <=> Tetrahydrofolate. Tetrahydrofolate + 2 NAD+ <=> Folate + 2 NADH + 2 H+ (R00937, EC 1.5.1.3). Catalysed by dihydrofolate reductase: HLK68_00050.
- Folinic acid <=> 5,10-Methenyltetrahydrofolate. ATP + Folinic acid + H+ <=> ADP + Orthophosphate + 5,10-Methenyltetrahydrofolate (R02301, EC 6.3.3.2). Catalysed by 5-formyltetrahydrofolate cyclo-ligase: HLK68_07450.
- Tetrahydrofolate <=> 10-Formyltetrahydrofolate. L-Methionyl-tRNA + 10-Formyltetrahydrofolate <=> Tetrahydrofolate + N-Formylmethionyl-tRNA (R03940, EC 2.1.2.9). Catalysed by methionyl-tRNA formyltransferase: HLK68_14330.
- Tetrahydrofolate <=> 5,10-Methenyltetrahydrofolate. 5'-Phosphoribosylglycinamide + 5,10-Methenyltetrahydrofolate + H2O <=> 5'-Phosphoribosyl-N-formylglycinamide + Tetrahydrofolate (R04326, EC 2.1.2.2). Catalysed by phosphoribosylglycinamide formyltransferase 1: purN.
- Folate <=> Tetrahydrofolate. Tetrahydrofolate + 2 NADP+ <=> Folate + 2 NADPH + 2 H+ (R00940, EC 1.5.1.3). Catalysed by dihydrofolate reductase: HLK68_00050.
- Dihydrofolate <=> Folate. Dihydrofolate + NADP+ <=> Folate + NADPH + H+ (R02236, EC 1.5.1.3). Catalysed by dihydrofolate reductase: HLK68_00050.
- Thiosulfate <=> Sulfite. Thiosulfate + Cyanide ion <=> Sulfite + Thiocyanate (R01931, EC 2.8.1.1). Catalysed by thiosulfate sulfurtransferase: HLK68_07120.
- P1,P4-Bis(5'-adenosyl)tetraphosphate <=> ADP. P1,P4-Bis(5'-adenosyl)tetraphosphate + H2O <=> 2 ADP (R00125, EC 3.6.1.41). Catalysed by bis(5'-nucleosyl)-tetraphosphatase (symmetrical): HLK68_12965.
- Adenosine <=> Adenine. Adenosine + Orthophosphate <=> Adenine + alpha-D-Ribose 1-phosphate (R01561, EC 2.4.2.1). Catalysed by purine-nucleoside phosphorylase: deoD; purine-nucleoside/S-methyl-5'-thioadenosine phosphorylase / adenosine deaminase: pgeF.
- AMP <=> Adenine. AMP + Diphosphate <=> Adenine + 5-Phospho-alpha-D-ribose 1-diphosphate (R00190, EC 2.4.2.7). Catalysed by adenine phosphoribosyltransferase: HLK68_00260.
- P1,P4-Bis(5'-adenosyl)tetraphosphate <=> ATP. P1,P4-Bis(5'-adenosyl)tetraphosphate + H2O <=> ATP + AMP (R00184, EC 3.6.1.17). Catalysed by bis(5'-nucleosidyl)-tetraphosphatase: HLK68_09950.
- dATP <=> dADP. dATP + Pyruvate <=> dADP + Phosphoenolpyruvate (R01138, EC 2.7.1.40). Catalysed by pyruvate kinase: pyk.
- dADP <=> dAMP. ATP + dAMP <=> ADP + dADP (R01547, EC 2.7.4.3). Catalysed by adenylate kinase: HLK68_05665.
- dAMP <=> Deoxyadenosine. dAMP + H2O <=> Deoxyadenosine + Orthophosphate (R02088, EC 3.1.3.5). Catalysed by 5'-nucleotidase: HLK68_00385, HLK68_00405; 5'/3'-nucleotidase: surE; 5'-nucleotidase / UDP-sugar diphosphatase: HLK68_04790.
- Deoxyadenosine <=> Adenine. Deoxyadenosine + Orthophosphate <=> Adenine + 2-Deoxy-D-ribose 1-phosphate (R02557, EC 2.4.2.1). Catalysed by purine-nucleoside phosphorylase: deoD.
- dAMP <=> Deoxyadenosine. ATP + Deoxyadenosine <=> ADP + dAMP (R02089, EC 2.7.1.76). Catalysed by deoxyadenosine/deoxycytidine kinase: HLK68_03520.
- ATP <=> dATP. ATP + Formate <=> dATP + CO2 + H2O (R11634, EC 1.1.98.6). Catalysed by ribonucleoside-triphosphate reductase (formate): HLK68_02175, HLK68_02195.
- Sulfite <=> Hydrogen sulfide. Sulfite + 3 NADH + 3 H+ <=> Hydrogen sulfide + 3 NAD+ + 3 H2O (R10146). Catalysed by anaerobic sulfite reductase subunit C: asrC; anaerobic sulfite reductase subunit A: asrA; anaerobic sulfite reductase subunit B: asrB.
- Hydrogen sulfide <=> Sulfur. Hydrogen sulfide + NAD+ <=> Sulfur + NADH + H+ (R10419, EC 1.8.1.18). Catalysed by CoA-dependent NAD(P)H sulfur oxidoreductase: HLK68_00600.
- Hydrogen sulfide <=> Sulfur. Hydrogen sulfide + NADP+ <=> Sulfur + NADPH + H+ (R10438, EC 1.8.1.18). Catalysed by CoA-dependent NAD(P)H sulfur oxidoreductase: HLK68_00600.
- L-Methionine <=> L-Methionine S-oxide. L-Methionine + Thioredoxin disulfide + H2O <=> L-Methionine S-oxide + Thioredoxin (R02025, EC 1.8.4.14). Catalysed by L-methionine (R)-S-oxide reductase: HLK68_09695.
- Cob(I)yrinate a,c diamide <=> Adenosyl cobyrinate a,c diamide. Cob(I)yrinate a,c diamide + ATP <=> Adenosyl cobyrinate a,c diamide + Triphosphate (R05220, EC 2.5.1.17). Catalysed by cob(I)alamin adenosyltransferase: HLK68_07610.
- 1-(5'-Phosphoribosyl)-5-amino-4-imidazolecarboxamide <=> 5-Amino-4-imidazolecarboxyamide. 1-(5'-Phosphoribosyl)-5-amino-4-imidazolecarboxamide + Diphosphate <=> 5-Amino-4-imidazolecarboxyamide + 5-Phospho-alpha-D-ribose 1-diphosphate (R04378, EC 2.4.2.7). Catalysed by adenine phosphoribosyltransferase: HLK68_00260.
- Hypoxanthine <=> Adenine. Adenine + H2O <=> Hypoxanthine + Ammonia (R01244, EC 3.5.4.2). Catalysed by adenine deaminase: HLK68_02515, ade (HLK68_12045).
- Hypoxanthine <=> Deoxyinosine. Deoxyinosine + Orthophosphate <=> Hypoxanthine + 2-Deoxy-D-ribose 1-phosphate (R02748, EC 2.4.2.1). Catalysed by purine-nucleoside phosphorylase: deoD.
- IMP <=> Hypoxanthine. IMP + Diphosphate <=> Hypoxanthine + 5-Phospho-alpha-D-ribose 1-diphosphate (R01132, EC 2.4.2.8). Catalysed by hypoxanthine phosphoribosyltransferase: hpt.
- Dimethylallyl diphosphate <=> tRNA containing 6-isopentenyladenosine. Dimethylallyl diphosphate + tRNA adenine <=> Diphosphate + tRNA containing 6-isopentenyladenosine (R01122, EC 2.5.1.75). Catalysed by tRNA dimethylallyltransferase: miaA (HLK68_09515).
- 2-Oxobutanoate <=> Propanoyl-CoA. 2-Oxobutanoate + CoA <=> Propanoyl-CoA + Formate (R06987, EC 2.3.1.54). Catalysed by formate C-acetyltransferase: pflB.
- D-Fructose <=> D-Fructose 6-phosphate. ATP + D-Fructose <=> ADP + D-Fructose 6-phosphate (R00760, EC 2.7.1.4). Catalysed by fructokinase: HLK68_09235.
- D-Fructose 1-phosphate <=> Glycerone phosphate. D-Fructose 1-phosphate <=> Glycerone phosphate + D-Glyceraldehyde (R02568, EC 4.1.2.13). Catalysed by fructose-bisphosphate aldolase, class II: fba.
- D-Fructose 1-phosphate <=> D-Fructose 1,6-bisphosphate. ATP + D-Fructose 1-phosphate <=> ADP + D-Fructose 1,6-bisphosphate (R13203, EC 2.7.1.56). Catalysed by 1-phosphofructokinase: pfkB (HLK68_02835), pfkB (HLK68_11440).
- D-Fructose <=> D-Fructose 1-phosphate. Protein N(pi)-phospho-L-histidine + D-Fructose <=> Protein histidine + D-Fructose 1-phosphate (R03232, EC 2.7.1.202). Catalysed by fructose PTS system EIIBC or EIIC component: HLK68_02150, HLK68_11445.
- alpha-D-Glucose <=> beta-D-Glucose (R01602, EC 5.1.3.3). Catalysed by aldose 1-epimerase: HLK68_08745.
- beta-D-Glucose <=> beta-D-Glucose 6-phosphate. ATP + beta-D-Glucose <=> ADP + beta-D-Glucose 6-phosphate (R01600, EC 2.7.1.2). Catalysed by glucokinase: HLK68_02575, HLK68_04685, HLK68_10550.
- alpha-D-Glucose <=> Dextrin. Dextrin + H2O <=> D-Glucose + Dextrin (R01791, EC 3.2.1.10). Catalysed by oligo-1,6-glucosidase: HLK68_06710, HLK68_11880.
- alpha-D-Glucose 6-phosphate <=> alpha-D-Glucose. Protein N(pi)-phospho-L-histidine + D-Glucose <=> Protein histidine + alpha-D-Glucose 6-phosphate (R02738, EC 2.7.1.199). Catalysed by sugar PTS system EIIA component: HLK68_01095; glucose PTS system EIICBA or EIICB component: HLK68_01100, HLK68_10990.
- CTP <=> CMP. CTP + H2O <=> CMP + Diphosphate (R00515, EC 3.6.1.-). Catalysed by nucleoside triphosphate pyrophosphatase: maf (HLK68_05125).
- CMP <=> Cytidine. CMP + H2O <=> Cytidine + Orthophosphate (R00511, EC 3.1.3.5). Catalysed by 5'-nucleotidase: HLK68_00385, HLK68_00405; 5'/3'-nucleotidase: surE; 5'-nucleotidase / UDP-sugar diphosphatase: HLK68_04790.
- Cytidine <=> Uridine. Cytidine + H2O <=> Uridine + Ammonia (R01878, EC 3.5.4.5). Catalysed by cytidine deaminase: cdd (HLK68_09600), HLK68_10770.
- Cytidine <=> Cytosine. Cytidine + Orthophosphate <=> Cytosine + alpha-D-Ribose 1-phosphate (R02296, EC 2.4.2.2). Catalysed by pyrimidine-nucleoside phosphorylase: HLK68_00025.
- CMP <=> Cytidine. ATP + Cytidine <=> ADP + CMP (R00513, EC 2.7.1.48). Catalysed by uridine kinase: udk (HLK68_13015).
- CMP <=> Cytidine. UTP + Cytidine <=> UDP + CMP (R00516). Catalysed by uridine kinase: udk.
- CMP <=> Cytidine. GTP + Cytidine <=> GDP + CMP (R00517, EC 2.7.1.48). Catalysed by uridine kinase: udk.
- CMP <=> Cytidine. dATP + Cytidine <=> dADP + CMP (R01548). Catalysed by uridine kinase: udk.
- CMP <=> Cytidine. dGTP + Cytidine <=> dGDP + CMP (R02091). Catalysed by uridine kinase: udk.
- CMP <=> Cytidine. dCTP + Cytidine <=> dCDP + CMP (R02371). Catalysed by uridine kinase: udk.
- CMP <=> Cytidine. dUTP + Cytidine <=> dUDP + CMP (R02372). Catalysed by uridine kinase: udk.
- CDP <=> CMP. ATP + CMP <=> ADP + CDP (R00512, EC 2.7.4.25). Catalysed by CMP/dCMP kinase: HLK68_14445.
- dUDP <=> dUMP. ATP + dUMP <=> ADP + dUDP (R02098, EC 2.7.4.9). Catalysed by dTMP kinase: HLK68_03245.
- dUMP <=> dCMP. dCMP + H2O <=> dUMP + Ammonia (R01663, EC 3.5.4.12). Catalysed by dCMP deaminase: HLK68_13380.
- dUTP <=> UTP. UTP + Formate <=> dUTP + CO2 + H2O (R11635, EC 1.1.98.6). Catalysed by ribonucleoside-triphosphate reductase (formate): HLK68_02175, HLK68_02195.
- CTP <=> dCTP. CTP + Formate <=> dCTP + CO2 + H2O (R11636, EC 1.1.98.6). Catalysed by ribonucleoside-triphosphate reductase (formate): HLK68_02175, HLK68_02195.
- L-Serine <=> Dehydroalanine. L-Serine <=> Dehydroalanine + H2O (R00590, EC 4.3.1.17). Catalysed by L-serine dehydratase: HLK68_02775.
- L-Serine <=> 5,10-Methylenetetrahydromethanopterin. L-Serine + 5,6,7,8-Tetrahydromethanopterin <=> 5,10-Methylenetetrahydromethanopterin + Glycine + H2O (R09099, EC 2.1.2.1). Catalysed by glycine hydroxymethyltransferase: HLK68_05265.
- Heme <=> Biliverdin. Heme + 6 Reduced ferredoxin + 3 Oxygen + 6 H+ <=> Biliverdin + Fe2+ + CO + 6 Oxidized ferredoxin + 3 H2O (R11579, EC 1.14.15.20). Catalysed by heme oxygenase (biliverdin-producing, ferredoxin): HLK68_08825.
- Hydroxyproline <=> L-1-Pyrroline-3-hydroxy-5-carboxylate. Hydroxyproline + NAD+ <=> L-1-Pyrroline-3-hydroxy-5-carboxylate + NADH + H+ (R03291, EC 1.5.1.2). Catalysed by pyrroline-5-carboxylate reductase: proC.
- Hydroxyproline <=> L-1-Pyrroline-3-hydroxy-5-carboxylate. Hydroxyproline + NADP+ <=> L-1-Pyrroline-3-hydroxy-5-carboxylate + NADPH + H+ (R03293, EC 1.5.1.2). Catalysed by pyrroline-5-carboxylate reductase: proC.
- alpha-D-Ribose 1-phosphate <=> D-Ribose 5-phosphate (R01057, EC 5.4.2.2, 5.4.2.7). Catalysed by phosphoglucomutase: HLK68_08475; phosphopentomutase: deoB (HLK68_11820).
- UMP <=> UTP. UTP + H2O <=> UMP + Diphosphate (R00662, EC 3.6.1.-). Catalysed by nucleoside triphosphate pyrophosphatase: maf.
- UMP <=> Uridine. UMP + H2O <=> Uridine + Orthophosphate (R00963, EC 3.1.3.5). Catalysed by 5'-nucleotidase: HLK68_00385, HLK68_00405; 5'/3'-nucleotidase: surE; 5'-nucleotidase / UDP-sugar diphosphatase: HLK68_04790.
- UMP <=> Uracil. UMP + Diphosphate <=> Uracil + 5-Phospho-alpha-D-ribose 1-diphosphate (R00966, EC 2.4.2.9). Catalysed by uracil phosphoribosyltransferase: upp (HLK68_02950); pyrimidine operon attenuation protein / uracil phosphoribosyltransferase: pyrR (HLK68_05870).
- UMP <=> Uridine. UTP + Uridine <=> UDP + UMP (R00967). Catalysed by uridine kinase: udk.
- UMP <=> Uridine. GTP + Uridine <=> GDP + UMP (R00968, EC 2.7.1.48). Catalysed by uridine kinase: udk.
- UMP <=> Uridine. ITP + Uridine <=> IDP + UMP (R00970). Catalysed by uridine kinase: udk.
- UMP <=> Uridine. dGTP + Uridine <=> dGDP + UMP (R01880). Catalysed by uridine kinase: udk.
- UMP <=> Uridine. dTTP + Uridine <=> dTDP + UMP (R02097). Catalysed by uridine kinase: udk.
- UMP <=> Uridine. dCTP + Uridine <=> dCDP + UMP (R02327). Catalysed by uridine kinase: udk.
- UMP <=> Uridine. dUTP + Uridine <=> dUDP + UMP (R02332). Catalysed by uridine kinase: udk.
- Thiamin diphosphate <=> Thiamin monophosphate. Thiamin diphosphate + H2O <=> Thiamin monophosphate + Orthophosphate (R00615, EC 3.6.1.-). Catalysed by ribosome biogenesis GTPase / thiamine phosphate phosphatase: rsgA.
- Thiamin diphosphate <=> Thiamin triphosphate. Thiamin diphosphate + ADP <=> Thiamin triphosphate + AMP (R11319, EC 2.7.4.3). Catalysed by adenylate kinase: HLK68_05665.
- meso-2,6-Diaminoheptanedioate <=> UDP-N-acetylmuramoyl-L-alanyl-gamma-D-glutamyl-meso-2,6-diaminopimelate. ATP + UDP-N-acetylmuramoyl-L-alanyl-D-glutamate + meso-2,6-Diaminoheptanedioate <=> ADP + Orthophosphate + UDP-N-acetylmuramoyl-L-alanyl-gamma-D-glutamyl-meso-2,6-diaminopimelate (R02788, EC 6.3.2.13). Catalysed by UDP-N-acetylmuramoyl-L-alanyl-D-glutamate--2,6-diaminopimelate ligase: HLK68_13295, HLK68_13500.
- UDP-N-acetylmuramoyl-L-alanyl-gamma-D-glutamyl-meso-2,6-diaminopimelate <=> UDP-N-acetylmuramoyl-L-alanyl-D-glutamyl-6-carboxy-L-lysyl-D-alanyl-D-alanine. ATP + UDP-N-acetylmuramoyl-L-alanyl-gamma-D-glutamyl-meso-2,6-diaminopimelate + D-Alanyl-D-alanine <=> ADP + Orthophosphate + UDP-N-acetylmuramoyl-L-alanyl-D-glutamyl-6-carboxy-L-lysyl-D-alanyl-D-alanine (R04617, EC 6.3.2.10). Catalysed by UDP-N-acetylmuramoyl-tripeptide--D-alanyl-D-alanine ligase: HLK68_05310, HLK68_05780, HLK68_07560.
- UDP-N-acetylmuramoyl-L-alanyl-D-glutamyl-6-carboxy-L-lysyl-D-alanyl-D-alanine <=> Undecaprenyl-diphospho-N-acetylmuramoyl-L-alanyl-D-glutamyl-meso-2,6-diaminopimeloyl-D-alanyl-D-alanine. UDP-N-acetylmuramoyl-L-alanyl-D-glutamyl-6-carboxy-L-lysyl-D-alanyl-D-alanine + di-trans,poly-cis-Undecaprenyl phosphate <=> UMP + Undecaprenyl-diphospho-N-acetylmuramoyl-L-alanyl-D-glutamyl-meso-2,6-diaminopimeloyl-D-alanyl-D-alanine (R05630, EC 2.7.8.13). Catalysed by phospho-N-acetylmuramoyl-pentapeptide-transferase: HLK68_13495.
- Undecaprenyl-diphospho-N-acetylmuramoyl-L-alanyl-D-glutamyl-meso-2,6-diaminopimeloyl-D-alanyl-D-alanine <=> Undecaprenyl-diphospho-N-acetylmuramoyl-(N-acetylglucosamine)-L-alanyl-D-glutamyl-meso-2,6-diaminopimeloyl-D-alanyl-D-alanine. Undecaprenyl-diphospho-N-acetylmuramoyl-L-alanyl-D-glutamyl-meso-2,6-diaminopimeloyl-D-alanyl-D-alanine + UDP-N-acetyl-alpha-D-glucosamine <=> Undecaprenyl-diphospho-N-acetylmuramoyl-(N-acetylglucosamine)-L-alanyl-D-glutamyl-meso-2,6-diaminopimeloyl-D-alanyl-D-alanine + UDP (R05032, EC 2.4.1.227). Catalysed by UDP-N-acetylglucosamine--N-acetylmuramyl-(pentapeptide) pyrophosphoryl-undecaprenol N-acetylglucosamine transferase: murG (HLK68_13480).
- Sucrose <=> D-Glucose + D-Fructose. Sucrose + H2O <=> D-Fructose + D-Glucose (R00801, EC 3.2.1.10, 3.2.1.20, 3.2.1.26). Catalysed by oligo-1,6-glucosidase: HLK68_06710, HLK68_11880; alpha-glucosidase: HLK68_07875, HLK68_11840; beta-fructofuranosidase: HLK68_05940, HLK68_08625, HLK68_09240.
- Sucrose <=> D-Fructose. Sucrose + Amylose <=> D-Fructose + Amylose (R01823, EC 2.4.1.4). Catalysed by amylosucrase: HLK68_10335.
- alpha,alpha'-Trehalose 6-phosphate <=> D-Glucose. H2O + alpha,alpha'-Trehalose 6-phosphate <=> D-Glucose + D-Glucose 6-phosphate (R00837, EC 3.2.1.93). Catalysed by trehalose-6-phosphate hydrolase: treC (HLK68_02290).
- Cellobiose <=> D-Glucose. Cellobiose + H2O <=> 2 D-Glucose (R00306, EC 3.2.1.21). Catalysed by beta-glucosidase: HLK68_06115.
- Cellodextrin <=> Cellobiose. Cellodextrin + (n-2) H2O <=> (n-2) D-Glucose + Cellobiose (R02887, EC 3.2.1.21). Catalysed by beta-glucosidase: HLK68_06115.
- beta-D-Glucoside <=> D-Glucose. beta-D-Glucoside + H2O <=> D-Glucose + ROH (R03527, EC 3.2.1.21). Catalysed by beta-glucosidase: HLK68_06115.
- D-Glucuronolactone <=> D-Glucarate. D-Glucuronolactone + NAD+ + 2 H2O <=> D-Glucarate + NADH + H+ (R02957, EC 1.2.1.3). Catalysed by aldehyde dehydrogenase (NAD+): HLK68_13975.
- Indole-3-acetaldehyde <=> Indole-3-acetate. Indole-3-acetaldehyde + NAD+ + H2O <=> Indole-3-acetate + NADH + H+ (R02678, EC 1.2.1.3). Catalysed by aldehyde dehydrogenase (NAD+): HLK68_13975.
- Nicotinate D-ribonucleotide <=> Nicotinate. Nicotinate D-ribonucleotide + Diphosphate + ADP + Orthophosphate <=> Nicotinate + 5-Phospho-alpha-D-ribose 1-diphosphate + ATP + H2O + H+ (R01724, EC 6.3.4.21). Catalysed by nicotinate phosphoribosyltransferase: HLK68_13210.
- Nicotinate D-ribonucleotide <=> Nicotinate D-ribonucleoside. Nicotinate D-ribonucleotide + H2O <=> Nicotinate D-ribonucleoside + Orthophosphate (R03346, EC 3.1.3.5). Catalysed by 5'-nucleotidase: HLK68_00385, HLK68_00405; 5'/3'-nucleotidase: surE; 5'-nucleotidase / UDP-sugar diphosphatase: HLK68_04790.
- Nicotinate D-ribonucleoside <=> Nicotinate. Nicotinate D-ribonucleoside + Orthophosphate <=> Nicotinate + alpha-D-Ribose 1-phosphate + H+ (R02295, EC 2.4.2.1). Catalysed by purine-nucleoside phosphorylase: deoD.
- NAD+ <=> NADP+. ATP + NAD+ <=> ADP + NADP+ (R00104, EC 2.7.1.23). Catalysed by NAD+ kinase: HLK68_01400.
- dGDP <=> dGTP. dGTP + Pyruvate <=> dGDP + Phosphoenolpyruvate (R01858, EC 2.7.1.40). Catalysed by pyruvate kinase: pyk.
- dGDP <=> dGMP. ATP + dGMP <=> ADP + dGDP (R02090, EC 2.7.4.8). Catalysed by guanylate kinase: gmk.
- dCDP <=> dCMP. ATP + dCMP <=> ADP + dCDP (R01665, EC 2.7.4.25). Catalysed by CMP/dCMP kinase: HLK68_14445.
- L-Alanine <=> L-Aspartate. L-Aspartate <=> L-Alanine + CO2 (R00397, EC 4.1.1.12). Catalysed by aspartate 4-decarboxylase: aspD.
- L-Alanine <=> D-Alanine (R00401, EC 5.1.1.1). Catalysed by alanine racemase: alr (HLK68_03210).
- 2-Dehydro-3-deoxy-D-gluconate <=> (4S)-4,6-Dihydroxy-2,5-dioxohexanoate. 2-Dehydro-3-deoxy-D-gluconate + NAD+ <=> (4S)-4,6-Dihydroxy-2,5-dioxohexanoate + NADH + H+ (R01542, EC 1.1.1.127). Catalysed by 2-dehydro-3-deoxy-D-gluconate 5-dehydrogenase: kduD (HLK68_12775).
- O-Phospho-L-serine <=> L-Cysteine. O-Phospho-L-serine + Hydrogen sulfide <=> L-Cysteine + Orthophosphate (R07274, EC 2.5.1.47). Catalysed by cysteine synthase: cysK.
- Thymine <=> Thymidine. Thymidine + Orthophosphate <=> Thymine + 2-Deoxy-D-ribose 1-phosphate (R01570, EC 2.4.2.2). Catalysed by pyrimidine-nucleoside phosphorylase: HLK68_00025.
- Thymidine <=> dTMP. ATP + Thymidine <=> ADP + dTMP (R01567, EC 2.7.1.21). Catalysed by thymidine kinase: HLK68_03550.
- dTTP <=> dTMP. dTTP + H2O <=> dTMP + Diphosphate (R11323, EC 3.6.1.-). Catalysed by nucleoside triphosphate pyrophosphatase: maf.
- Thymidine <=> dTMP. dTMP + H2O <=> Thymidine + Orthophosphate (R01569, EC 3.1.3.5). Catalysed by 5'-nucleotidase: HLK68_00385, HLK68_00405; 5'/3'-nucleotidase: surE; 5'-nucleotidase / UDP-sugar diphosphatase: HLK68_04790.
- Biotin <=> Biotinyl-5'-AMP. ATP + Biotin <=> Diphosphate + Biotinyl-5'-AMP (R01074, EC 6.3.4.15). Catalysed by BirA family transcriptional regulator, biotin operon repressor / biotin---[acetyl-CoA-carboxylase] ligase: HLK68_11075.
- Biotinyl-5'-AMP <=> Holo-[carboxylase]. Biotinyl-5'-AMP + Apo-[carboxylase] <=> AMP + Holo-[carboxylase] (R05145, EC 6.3.4.15). Catalysed by BirA family transcriptional regulator, biotin operon repressor / biotin---[acetyl-CoA-carboxylase] ligase: HLK68_11075.
- HCO3- <=> CO2. HCO3- + H+ <=> CO2 + H2O (R10092, EC 4.2.1.1). Catalysed by carbonic anhydrase: HLK68_10385.
- Starch <=> Dextrin. Starch <=> Dextrin + Maltose (R02112, EC 3.2.1.1, 3.2.1.133). Catalysed by alpha-amylase: HLK68_08420; cyclomaltodextrinase / maltogenic alpha-amylase / neopullulanase: HLK68_01335, HLK68_05900.
- Cyclomaltodextrin <=> Maltodextrin. Cyclomaltodextrin + H2O <=> Maltodextrin (R03122, EC 3.2.1.54). Catalysed by cyclomaltodextrinase / maltogenic alpha-amylase / neopullulanase: HLK68_01335, HLK68_05900.
- Maltodextrin <=> Maltose. Maltodextrin + H2O <=> Maltose (R11262, EC 3.2.1.1, 3.2.1.133). Catalysed by alpha-amylase: HLK68_08420; cyclomaltodextrinase / maltogenic alpha-amylase / neopullulanase: HLK68_01335, HLK68_05900.
- Maltose <=> D-Glucose. Maltose + H2O <=> 2 D-Glucose (R00028, EC 3.2.1.20). Catalysed by alpha-glucosidase: HLK68_07875, HLK68_11840.
- S-Adenosyl-L-homocysteine <=> S-Inosyl-L-homocysteine. S-Adenosyl-L-homocysteine + H2O <=> S-Inosyl-L-homocysteine + Ammonia (R00193, EC 3.5.4.28). Catalysed by 5-methylthioadenosine/S-adenosylhomocysteine deaminase: HLK68_02510.

The pathway described above: Metabolic pathways - Turicibacter sanguinis
KEGG pathway tsg01100
